Organism: Barnesiella intestinihominis YIT 11860
Category: Metabolite Pathway / Metabolic
Propagated by homology from SMP0001778

## Description
Phospholipids are membrane components in E. coli. The major phospholipids of E. coli are phosphatidylethanolamine, phosphatidylglycerol, and cardiolipin. All phospholipids contain sn-glycerol-3-phosphate esterified with fatty acids at the sn-1 and sn-2 positions. The reaction starts from a glycerone phosphate (dihydroxyacetone phosphate) produced in glycolysis. The glycerone phosphate is transformed into an sn-glycerol 3-phosphate (glycerol 3 phosphate) by NADPH-driven glycerol-3-phosphate dehydrogenase. sn-Glycerol 3-phosphate is transformed to a 1-acyl-sn-glycerol 3-phosphate (lysophosphatidic acid). This can be achieved by an sn-glycerol-3-phosphate acyltransferase that interacts either with a long-chain acyl-CoA or with an acyl-[acp]. The 1-acyl-sn-glycerol 3-phosphate is transformed into a 1,2-diacyl-sn-glycerol 3-phosphate (phosphatidic acid) through a 1-acylglycerol-3-phosphate O-acyltransferase. This compound is then converted into a CPD-diacylglycerol through a CTP phosphatidate cytididyltransferase. CPD-diacylglycerol can be transformed either into an L-1-phosphatidylserine or an L-1-phosphatidylglycerol-phosphate through a phosphatidylserine synthase or a phosphatidylglycerophosphate synthase, respectively. The L-1-phosphatidylserine transforms into L-1-phosphatidylethanolamine through a phosphatidylserine decarboxylase. On the other hand, L-1-phosphatidylglycerol-phosphate gets transformed into an L-1-phosphatidyl-glycerol through a phosphatidylglycerophosphatase. These 2 products combine to produce a cardiolipin and an ethanolamine. The L-1 phosphatidyl-glycerol can also interact with cardiolipin synthase resulting in a glycerol and a cardiolipin.

Pathway: Phospholipid Biosynthesis CL(10:0/19:1(9Z)/10:0/19:1(9Z)) (SMP0647015)